Drug metabolism - other enzymes in an organism or community that the file does not name
Subsystem of XR_LR (itsamit/BovineGut), a genome-scale metabolic model of an organism or community that the file does not name. It holds 4 reactions and 5 genes.
The model file names no subsystems; reactions are grouped by the subsystem or pathway that their identifiers have in BiGG, VMH, KEGG or MetaCyc, so a group may be only a fragment of its pathway.

1. 5 fluorouridine monophosphate diphosphate phospho alpha D ribosyl transferase, EC 2.4.2.10
   5-FU + PRPP <-> 5-Fluorouridine monophosphate + PPi  (c0lr)
   Genes: fig|6666666.1104740.peg.1013

2. 5'-deoxy-5-fluorocytidine aminohydrolase, EC 3.5.4.5
   5'-Deoxy-5-fluorocytidine + H2O + H+ <-> Doxifluridine + NH3  (c0lr)
   Genes: fig|6666666.1104740.peg.121

3. 5 fluorouridine monophosphate diphosphate phospho alpha D ribosyl transferase, EC 2.4.2.10
   5-FU + PRPP <-> 5-Fluorouridine monophosphate + PPi  (c0pr)
   Genes: fig|6666666.670881.peg.568 or fig|6666666.670881.peg.2077

4. 5'-deoxy-5-fluorocytidine aminohydrolase, EC 3.5.4.5
   5'-Deoxy-5-fluorocytidine + H2O + H+ <-> Doxifluridine + NH3  (c0pr)
   Genes: fig|6666666.670881.peg.1218

Genes: fig|6666666.1104740.peg.1013, fig|6666666.1104740.peg.121, fig|6666666.670881.peg.568, fig|6666666.670881.peg.2077, fig|6666666.670881.peg.1218